One subsystem of filtered-Reactions.tbl (DriesClose/Validation-PaRMMoSaHN), a genome-scale metabolic model of an organism or community that the file does not name: 3 reactions and 4 genes.

- Acetyl-CoA + carboxybiotin -> Malonyl-CoA + BIOT in the cytosol. Acetyl-CoA carbon-dioxide ligase (EC 2.1.3.15), encoded by MAHDIM_04645 and MAHDIM_04650.
- ATP + H2CO3 + Holo-[carboxylase] -> Phosphate + H+ + ADP + Carboxybiotin-carboxyl-carrier protein in the cytosol. biotin-carboxyl-carrier-protein:carbon-dioxide ligase (ADP-forming) (EC 6.3.4.14), encoded by MAHDIM_03765 or MAHDIM_04640.
- Acetyl-CoA + Carboxybiotin-carboxyl-carrier protein -> Malonyl-CoA + Holo-[carboxylase] in the cytosol. Acetyl-CoA:carbon-dioxide ligase (ADP-forming) (EC 2.1.3.15), encoded by MAHDIM_04645 and MAHDIM_04650.

Subsystem: 3-hydroxypropanoate cycle